Unassigned in Edwardsiella tarda ATCC 23685
Subsystem of AGORA2 Edwardsiella tarda ATCC 23685, a genome-scale metabolic model of Edwardsiella tarda ATCC 23685, version 2.01. It holds 5 reactions and 3 genes.

1. Propanoate:CoA ligase (AMP-forming) irreversible (r0318i)
   ATP + H+ + Propionate => Propinol adenylate + Diphosphate  (cytosol)
   Genes: 500638.3.peg.66

2. Propinol Adenylate:Coa Ligase (AMP-Forming) Ec:6.2.1.17 Ec:6.2.1.1 (r0220)
   Propinol adenylate + CoA <=> AMP + H+ + Propanoyl-CoA  (cytosol)
   Genes: 500638.3.peg.66

3. ATP:(R)-Glycerate 3-Phosphotransferase Ec:2.7.1.31 (r0339)
   ATP + D-glycerate => 3-Phospho-D-glycerate + ADP + H+  (cytosol)
   Genes: 500638.3.peg.3148

4. Isocitrate:NADP+ Oxidoreductase (Decarboxylating) Ec:1.1.1.42 (r0422)
   Isocitrate + NADP+ <=> oxalatosuccinate(3-) + H+ + NADPH  (cytosol)
   Genes: 500638.3.peg.1123

5. Oxalosuccinate:NADP+ Oxidoreductase (Decarboxylating) Ec:1.1.1.42 (r0082)
   oxalatosuccinate(3-) + H+ => 2-Oxoglutarate + CO2  (cytosol)
   Genes: 500638.3.peg.1123

Genes: 500638.3.peg.1123, 500638.3.peg.66, 500638.3.peg.3148